One subsystem of Achromobacter xylosoxidans GCA_014353695.1 (cristalzucsd/Achromobacter_xylosoxidans), a genome-scale metabolic model of Achromobacter xylosoxidans: 40 reactions and 3 genes.
The model file names no subsystems; reactions are grouped by the subsystem or pathway that their identifiers have in BiGG, VMH, KEGG or MetaCyc, so a group may be only a fragment of its pathway.

- Periplasmic protein disulfide isomerase I (reduced) [periplasm] + Ubiquinone-8 [cytoplasm] => Ubiquinol-8 [cytoplasm] + Periplasmic protein disulfide isomerase I (oxidized) [periplasm]. DsbA protein reoxidation reaction (aerobic), encoded by G_MBD0871313__46__1 and G_MBD0871392__46__1.
- Gamma-glutamyl-gamma aminobutyric acid [extracellular] <=> Gamma-glutamyl-gamma aminobutyric acid [periplasm]. gg4abut transport via diffusion, no gene assigned.
- Gamma-glutamyl-gamma aminobutyric acid [periplasm] <=> Gamma-glutamyl-gamma aminobutyric acid [cytoplasm]. gg4abut transport via diffusion, no gene assigned.
- N-Acetyl-L-glutamate [extracellular] <=> N-Acetyl-L-glutamate [periplasm]. acglu transport via diffusion, no gene assigned.
- N-Acetyl-L-glutamate [periplasm] <=> N-Acetyl-L-glutamate [cytoplasm]. acglu transport via diffusion, no gene assigned.
- D-Glutamate [extracellular] <=> D-Glutamate [periplasm]. glu__D transport via diffusion, no gene assigned.
- D-Glutamate [periplasm] <=> D-Glutamate [cytoplasm]. glu__D transport via diffusion, no gene assigned.
- Hydroxylamine [extracellular] => Hydroxylamine [periplasm]. Hydroxylamine transport via diffusion, no gene assigned.
- Hydroxylamine [periplasm] => Hydroxylamine [cytoplasm]. Hydroxylamine transport via diffusion, no gene assigned.
- ATP [cytoplasm] + H2O [cytoplasm] + Gly asp L [extracellular] => H+ [cytoplasm] + ADP [cytoplasm] + Phosphate [cytoplasm] + Gly asp L [periplasm]. Dipeptide transport via ABC system gly asp, no gene assigned.
- Gly asp L [periplasm] => Gly asp L [cytoplasm]. Dipeptide transport via diffusion, no gene assigned.
- ATP [cytoplasm] + H2O [cytoplasm] + Gly glu L [extracellular] => H+ [cytoplasm] + ADP [cytoplasm] + Phosphate [cytoplasm] + Gly glu L [periplasm]. Dipeptide transport via ABC system gly glu, no gene assigned.
- Gly glu L [periplasm] => Gly glu L [cytoplasm]. Dipeptide transport via diffusion, no gene assigned.
- ATP [cytoplasm] + H2O [cytoplasm] + L alanylglycine [extracellular] => H+ [cytoplasm] + ADP [cytoplasm] + Phosphate [cytoplasm] + L alanylglycine [periplasm]. Dipeptide transport via ABC system ala gly, no gene assigned.
- L alanylglycine [periplasm] => L alanylglycine [cytoplasm]. L_alagly transport via diffusion, no gene assigned.
- ATP [cytoplasm] + H2O [cytoplasm] + Gly pro L [extracellular] => H+ [cytoplasm] + ADP [cytoplasm] + Phosphate [cytoplasm] + Gly pro L [periplasm]. Dipeptide transport via ABC system gly pro L, no gene assigned.
- Gly pro L [periplasm] => Gly pro L [cytoplasm]. gly_pro__L transport via diffusion, no gene assigned.
- ATP [cytoplasm] + H2O [cytoplasm] + Ala L asp L [extracellular] => H+ [cytoplasm] + ADP [cytoplasm] + Phosphate [cytoplasm] + Ala L asp L [periplasm]. Dipeptide transport via ABC system ala asp, no gene assigned.
- Ala L asp L [periplasm] => Ala L asp L [cytoplasm]. ala_L_asp__L transport via diffusion, no gene assigned.
- ATP [cytoplasm] + H2O [cytoplasm] + Ala Gln [extracellular] => H+ [cytoplasm] + ADP [cytoplasm] + Phosphate [cytoplasm] + Ala Gln [periplasm]. Dipeptide transport via ABC system ala gln, no gene assigned.
- Ala Gln [periplasm] => Ala Gln [cytoplasm]. ala_L_gln__L transport via diffusion, no gene assigned.
- ATP [cytoplasm] + H2O [cytoplasm] + Ala L glu L [extracellular] => H+ [cytoplasm] + ADP [cytoplasm] + Phosphate [cytoplasm] + Ala L glu L [periplasm]. Dipeptide transport via ABC system ala glu, no gene assigned.
- Ala L glu L [periplasm] => Ala L glu L [cytoplasm]. ala_L_glu__L transport via diffusion, no gene assigned.
- ATP [cytoplasm] + H2O [cytoplasm] + Ala His [extracellular] => H+ [cytoplasm] + ADP [cytoplasm] + Phosphate [cytoplasm] + Ala His [periplasm]. Dipeptide transport via ABC system ala his, no gene assigned.
- Ala His [periplasm] => Ala His [cytoplasm]. ala_L_his__L transport via diffusion, no gene assigned.
- ATP [cytoplasm] + H2O [cytoplasm] + Ala Leu [extracellular] => H+ [cytoplasm] + ADP [cytoplasm] + Phosphate [cytoplasm] + Ala Leu [periplasm]. Dipeptide transport via ABC system ala leu, no gene assigned.
- Ala Leu [periplasm] => Ala Leu [cytoplasm]. ala_L_leu__L transport via diffusion, no gene assigned.
- ATP [cytoplasm] + H2O [cytoplasm] + Ala L Thr L [extracellular] => H+ [cytoplasm] + ADP [cytoplasm] + Phosphate [cytoplasm] + Ala L Thr L [periplasm]. Dipeptide transport via ABC system ala thr, no gene assigned.
- Ala L Thr L [periplasm] => Ala L Thr L [cytoplasm]. ala_L_Thr__L transport via diffusion, no gene assigned.
- ATP [cytoplasm] + H2O [cytoplasm] + Gly asn L [extracellular] => H+ [cytoplasm] + ADP [cytoplasm] + Phosphate [cytoplasm] + Gly asn L [periplasm]. Dipeptide transport via ABC system gly asn, no gene assigned.
- Gly asn L [periplasm] => Gly asn L [cytoplasm]. gly_asn__L transport via diffusion, no gene assigned.
- ATP [cytoplasm] + H2O [cytoplasm] + Gly Gln [extracellular] => H+ [cytoplasm] + ADP [cytoplasm] + Phosphate [cytoplasm] + Gly Gln [periplasm]. Dipeptide transport via ABC system gly gln, no gene assigned.
- Gly Gln [periplasm] => Gly Gln [cytoplasm]. gly_gln__L transport via diffusion, no gene assigned.
- ATP [cytoplasm] + H2O [cytoplasm] + Gly Met [extracellular] => H+ [cytoplasm] + ADP [cytoplasm] + Phosphate [cytoplasm] + Gly Met [periplasm]. Dipeptide transport via ABC system gly met, no gene assigned.
- Gly Met [periplasm] => Gly Met [cytoplasm]. gly_met__L transport via diffusion, no gene assigned.
- ATP [cytoplasm] + H2O [cytoplasm] + Met L ala L [extracellular] => H+ [cytoplasm] + ADP [cytoplasm] + Phosphate [cytoplasm] + Met L ala L [periplasm]. Dipeptide transport via ABC system met ala, no gene assigned.
- Met L ala L [periplasm] => Met L ala L [cytoplasm]. met_L_ala__L transport via diffusion, no gene assigned.
- 2 H+ [cytoplasm] + Ammonium [periplasm] + Ubiquinol-8 [cytoplasm] + O2 [periplasm] => H2O [periplasm] + 3 H+ [periplasm] + Ubiquinone-8 [cytoplasm] + Hydroxylamine [periplasm]. Ammonia monooxygenase, encoded by G_MBD0869805__46__1.
- 2 H+ [cytoplasm] + Ubiquinol-8 [cytoplasm] + 2 oxidized cytochrome c [periplasm] => 4 H+ [periplasm] + Ubiquinone-8 [cytoplasm] + 2 reduced cytochrome c [periplasm]. Cytochrome bc1 complex III, no gene assigned.
- 4 H+ [cytoplasm] + 0.5 O2 [cytoplasm] + 2 reduced cytochrome c [periplasm] => 2 H+ [periplasm] + H2O [cytoplasm] + 2 oxidized cytochrome c [periplasm]. Cytochrome c oxidase terminal oxidase, no gene assigned.

Subsystem: Transport